AGORA2 Escherichia coli NCCP15658: Reactions with no subsystem
Organism: Escherichia coli NCCP15658
39 reactions and 21 genes.

- ADP [cytosol] + 4 H+ [periplasm] + phosphate [cytosol] => ATP [cytosol] + H2O [cytosol] + 3 H+ [cytosol]. ATP synthase (four protons for one ATP), periplasmatic, no gene assigned.
- 2 H+ [cytosol] + 0.5 O2 [cytosol] + Ubiquinol-8 [cytosol] => H2O [cytosol] + 2 H+ [periplasm] + Ubiquinone-8 [cytosol]. cytochrome oxidase bd (ubiquinol-8: 2 protons), periplasmatic, no gene assigned.
- Formate [cytosol] + 3 H+ [cytosol] + Ubiquinone-8 [cytosol] => CO2 [cytosol] + 2 H+ [periplasm] + Ubiquinol-8 [cytosol]. formate dehydrogenase (quinone-8: 2 protons), periplasmatic, no gene assigned.
- Reduced FMN + Isethionic acid + O2 => FMN + glycolaldehyde + H2O + H+ + Sulfite in the cytosol. FMNH2-dependent monooxygenase (EC 1.14.14.5), encoded by WP_000055981.1 or WAI_RS0105180. MetaNetX MNXR82815.
- Reduced FMN + methanesulfonate + O2 => formaldehyde + FMN + H2O + H+ + Sulfite in the cytosol. FMNH2-dependent monooxygenase (methanesulfonate) (EC 1.14.14.34, 1.14.14.5, 1.14.14.), encoded by WAI_RS0105180 or WP_000055981.1. MetaNetX MNXR82816.
- ethanesulfonate + Reduced FMN + O2 => Acetaldehyde + FMN + H2O + H+ + Sulfite in the cytosol. FMNH2-dependent monooxygenase (ethanesulfonate), encoded by WAI_RS0105180 or WP_000055981.1. MetaNetX MNXR82817.
- butanesulfonate + Reduced FMN + O2 => Butanal + FMN + H2O + H+ + Sulfite in the cytosol. FMNH2-dependent monooxygenase (butanesulfonate) (EC 1.14.14.5), encoded by WP_000055981.1 or WAI_RS0105180. MetaNetX MNXR82818.
- Reduced FMN + hexanesulfonate + O2 => FMN + H2O + H+ + hexanal + Sulfite in the cytosol. FMN-dependent monooxygenase (hexanesulfonate), encoded by WAI_RS0105180 or WP_000055981.1. MetaNetX MNXR94327.
- Reduced FMN + O2 + sulfoacetate => FMN + glyoxylate + H2O + H+ + Sulfite in the cytosol. FMNH2-dependent monooxygenase (sulfoacetate), encoded by WAI_RS0105180 or WP_000055981.1. MetaNetX MNXR82820.
- 2 Fe2+ + H+ + NAD+ <=> 2 Fe3+ + NADH in the cytosol. Fe2 NAD oxidoreductase, encoded by WAI_RS0104525. MetaNetX MNXR7459.
- 0.0030965 10-Formyltetrahydrofolate + 0.0030965 2-Demethylmenaquinone 8 + 0.0030965 5-Methyltetrahydrofolate + 0.0030965 acyl carrier protein + 0.025011 Peptidoglycan polymer (n subunits) + 0.0030965 Adenosylcobalamin + 0.42793 L-alanine + 0.0030965 S-Adenosyl-L-methionine + 0.2467 L-arginine + 0.20083 L-asparagine + 0.20083 L-aspartate + 40.1102 ATP + 0.0030965 calcium(2+) + 0.0030965 Chloride + 0.010648 cardiolipin (tetraoctadecanoyl, n-C18:0) + 0.010648 cardiolipin (14-methyl-hexadecanoyl, anteiso-C17) + 0.010648 cardiolipin (15-methyl-hexadecanoyl, iso-C17) + 0.0030965 CoA + 0.0030965 Co2+ + 0.025011 core oligosaccharide lipid A + 0.084104 CTP + 0.0030965 Cu2+ + 0.076147 L-cysteine + 0.015892 dATP + 0.016149 dCTP + 0.016149 dGTP + DNA replication + 0.02504 dTDP-L-rhamnose + 0.015892 dTTP + 0.0030965 FAD + 0.0030965 Fe2+ + 0.0030965 Fe3+ + 0.21909 L-glutamine + 0.21909 L-glutamate + 0.50987 Glycine + 0.0030965 Reduced glutathione + 0.13541 GTP + 35.5403 H2O + 0.079264 L-histidine + 0.2418 L-isoleucine + 0.0030965 potassium + 0.02504 KDO(2)-lipid IV(A) with laurate + 0.37539 L-leucine + 0.28544 L-lysine + 0.1278 L-methionine + 0.0030965 magnesium + 0.0030965 Mn2+ + 0.0030965 Menaquinone 8 + 0.0030965 NAD+ + 0.0030965 NADP+ + 0.010648 phosphatidylethanolamine (dioctadecanoyl, n-C18:0) + 0.010648 Phosphatidylethanolamine (14-methyl-hexadecanoyl, anteiso-C17) + 0.010648 Phosphatidylethanolamine (15-methyl-hexadecanoyl, iso-C17) + 0.010648 Phosphatidylglycerol (dioctadecanoyl, n-C18:0) + 0.010648 Phosphatidylglycerol (14-methyl-hexadecanoyl, anteiso-C17) + 0.010648 Phosphatidylglycerol (15-methyl-hexadecanoyl, iso-C17) + 0.15452 L-phenylalanine + 0.0030965 Protoheme + 0.18435 L-proline + Protein biosynthesis + 0.0030965 Putrescine + 0.0030965 Pyridoxal 5-phosphate + 0.0030965 Ubiquinone-8 + 0.0030965 Riboflavin + RNA transcription + 0.17946 L-serine + 0.0030965 Siroheme + 0.0030965 sulfate + 0.0030965 Spermidine + 0.0030965 5,6,7,8-Tetrahydrofolate + 0.0030965 Thiamine diphosphate + 0.21107 L-threonine + 0.047202 L-tryptophan + 0.12068 L-tyrosine + 0.025011 Undecaprenyl diphosphate + 0.090832 UTP + 0.35223 L-valine + 0.0030965 Zinc => 0.025011 Peptidoglycan polymer (n-1 subunits) + 40 ADP + 0.0030965 apoprotein + Produced biomass + 0.0030965 Cobinamide + 0.0030965 5,6-Dimethylbenzimidazole + 40 H+ + 39.9969 phosphate + 0.4846 Diphosphate in the cytosol. bio1, no gene assigned.
- H+ + NADH + Riboflavin => NAD+ + Reduced riboflavin in the cytosol. flavin reductase (NAD) (EC 1.5.1.36, 1.5.1.41), encoded by WAI_RS0102945. MetaNetX MNXR82867.
- Reduced ferredoxin + NADP+ => Oxidized ferredoxin + H+ + NADPH in the cytosol. frdo (EC 1.18.1.2), encoded by WP_001287049.1 or WP_000796310.1 or WAI_RS0124110.
- Reduced ferredoxin => Oxidized ferredoxin + Hydrogen in the cytosol. hydrogen:ferredoxin oxidoreductase (EC 1.12.7.2), no gene assigned.
- Hydrogen [cytosol] + 2 H+ [cytosol] + Ubiquinone-8 [cytosol] => 2 H+ [periplasm] + Ubiquinol-8 [cytosol]. hydrogenase (ubiquinone-8: 2 protons), periplasmatic, no gene assigned.
- Hydrogen [cytosol] + 2 H+ [cytosol] + Menaquinone 8 [cytosol] => 2 H+ [periplasm] + Menaquinol 8 [cytosol]. Hydrogenase (menaquinone8: 2 protons), periplasmatic, no gene assigned.
- 4 H+ [cytosol] + Menaquinol 8 [cytosol] + 0.5 O2 [cytosol] => H2O [cytosol] + 4 H+ [periplasm] + Menaquinone 8 [cytosol]. Cytochrome oxidase, proton pump (Menaquinol), periplasmatic, no gene assigned.
- H+ + Menaquinone 8 + NADH => Menaquinol 8 + NAD+ in the cytosol. NADH dehydrogenase (menaquinone-8 & 0 protons) (EC 1.6.5.3), encoded by WAI_RS0106860 or WP_001301763.1. MetaNetX MNXR83428.
- 2 H+ [cytosol] + Menaquinol 8 [cytosol] + 0.5 O2 [cytosol] => H2O [cytosol] + 2 H+ [periplasm] + Menaquinone 8 [cytosol]. cytochrome oxidase bd (menaquinol-8: 2 protons), periplasmatic, no gene assigned.
- Dimethyl sulfoxide + Menaquinol 8 => Dimethyl sulfide + H2O + Menaquinone 8 in the cytosol. Dimethyl sulfoxide reductase (Menaquinol 8) (EC 1.8.5.3), encoded by (WAI_RS0104980 or WAI_RS0116475) and (WAI_RS0104985 or WAI_RS0116470) and (WAI_RS0104990 or WAI_RS0116465). MetaNetX MNXR26703.
- Dimethyl sulfoxide [periplasm] + Menaquinol 8 [cytosol] => Dimethyl sulfide [periplasm] + H2O [periplasm] + Menaquinone 8 [cytosol]. Dimethyl sulfoxide reductase (Menaquinol), periplasmatic, no gene assigned.
- 2 H+ [periplasm] + 3 Menaquinol 8 [cytosol] + Nitrite [periplasm] => 2 H2O [periplasm] + 3 Menaquinone 8 [cytosol] + Ammonium [periplasm]. Ammonia-forming cytochrome c nitrite reductase, periplasmic (Menaquinol), periplasmatic, no gene assigned.
- 2 H+ [cytosol] + Menaquinol 8 [cytosol] + Nitrate [cytosol] => H2O [cytosol] + 2 H+ [periplasm] + Menaquinone 8 [cytosol] + Nitrite [cytosol]. Nitrate reductase (Menaquinol-8), periplasmatic, no gene assigned.
- 6 Ferricytochrome c + 2 H2O + Ammonium <=> 6 Ferrocytochrome C + 8 H+ + Nitrite in the cytosol. Cytochrome c nitrite reductase (EC 1.7.2.2), encoded by WAI_RS0125035. MetaNetX MNXR93873.
- Menaquinol 8 [cytosol] + Nitrate [periplasm] => H2O [periplasm] + Menaquinone 8 [cytosol] + Nitrite [periplasm]. Respiratory nitrate reductase, periplasmic (Menaquinol), periplasmatic, no gene assigned.
- 2 H+ [periplasm] + Nitrite [periplasm] + 3 Ubiquinol-8 [cytosol] => 2 H2O [periplasm] + Ammonium [periplasm] + 3 Ubiquinone-8 [cytosol]. Ammonia-forming cytochrome c nitrite reductase, periplasmic (Ubiquinol), periplasmatic, no gene assigned.
- H+ + Menaquinol 8 + Trimethylamine N-oxide => H2O + Menaquinone 8 + trimethylamine in the cytosol. Trimethylamine N-oxide reductase (menaquinol 8) (EC 1.6.6.9), encoded by (WAI_RS0104980 or WAI_RS0116475) and (WAI_RS0116465 or WAI_RS0104990) and (WAI_RS0104985 or WAI_RS0116470). MetaNetX MNXR26708.
- H+ [periplasm] + Menaquinol 8 [cytosol] + Trimethylamine N-oxide [periplasm] => H2O [periplasm] + Menaquinone 8 [cytosol] + trimethylamine [periplasm]. Trimethylamine N-oxide reductase menaquinol 8 (extracellular) irreversible, periplasmatic, no gene assigned.
- 2-Demethylmenaquinol 8 [cytosol] + H+ [periplasm] + Trimethylamine N-oxide [periplasm] <=> 2-Demethylmenaquinone 8 [cytosol] + H2O [periplasm] + trimethylamine [periplasm]. Trimethylamine N-oxide reductase demethylmenaquinol 8 (extracellular), periplasmatic, no gene assigned.
- 2-Demethylmenaquinone 8 + Hydrogen => 2-Demethylmenaquinol 8 in the cytosol. Hydrogenase (Demethylmenaquinone-8: 2 protons) (EC 1.12.99.6), encoded by (WAI_RS0105745 or WAI_RS0119030) and (WAI_RS0119045 or WAI_RS0105740). MetaNetX MNXR69268.
- 2-Demethylmenaquinol 8 + Dimethyl sulfoxide => 2-Demethylmenaquinone 8 + Dimethyl sulfide + H2O in the cytosol. Dimethyl sulfoxide reductase (Demethylmenaquinol 8) (EC 1.8.5.3), encoded by (WAI_RS0104980 or WAI_RS0116475) and (WAI_RS0116465 or WAI_RS0104990) and (WAI_RS0116470 or WAI_RS0104985). MetaNetX MNXR26772.
- 2-Demethylmenaquinone 8 + H+ + NADH => 2-Demethylmenaquinol 8 + NAD+ in the cytosol. NADH dehydrogenase (demethylmenaquinone-8 & 0 protons) (EC 1.6.5.3), encoded by WAI_RS0106860 or WP_001301763.1. MetaNetX MNXR26765.
- 2-Demethylmenaquinol 8 [cytosol] + Dimethyl sulfoxide [periplasm] => 2-Demethylmenaquinone 8 [cytosol] + Dimethyl sulfide [periplasm] + H2O [periplasm]. Dimethyl sulfoxide reductase (2-demethylmenaquinone), periplasmatic, no gene assigned.
- 2-Demethylmenaquinol 8 + H+ + Trimethylamine N-oxide => 2-Demethylmenaquinone 8 + H2O + trimethylamine in the cytosol. Trimethylamine N-oxide reductase (demethylmenaquinol 8) (EC 1.6.6.9), encoded by (WAI_RS0104980 or WAI_RS0116475) and (WAI_RS0116465 or WAI_RS0104990) and (WAI_RS0104985 or WAI_RS0116470). MetaNetX MNXR26771.
- H+ + NADH + Ubiquinone-8 => NAD+ + Ubiquinol-8 in the cytosol. NADH dehydrogenase (ubiquinone-8 ) (EC 1.6.5.3), encoded by WAI_RS0106860 or WP_001301763.1. MetaNetX MNXR83430.
- 4.5 H+ [cytosol] + NADH [cytosol] + Ubiquinone-8 [cytosol] => 3.5 H+ [periplasm] + NAD+ [cytosol] + Ubiquinol-8 [cytosol]. NADH dehydrogenase (ubiquinone-8 & 3.5 protons), periplasmatic, no gene assigned.
- 2 H+ [cytosol] + Nitrate [cytosol] + Ubiquinol-8 [cytosol] => H2O [cytosol] + 2 H+ [periplasm] + Nitrite [cytosol] + Ubiquinone-8 [cytosol]. Nitrate reductase (Ubiquinol-8), periplasmatic, no gene assigned.
- Nitrate [periplasm] + Ubiquinol-8 [cytosol] => H2O [periplasm] + Nitrite [periplasm] + Ubiquinone-8 [cytosol]. Respiratory nitrate reductase, periplasmic (Ubiquinol), periplasmatic, no gene assigned.
- Glycerol 3-phosphate + Chinone <=> Dihydroxyacetone phosphate + Hydroquinone in the cytosol. sn-glycerol 3-phosphate:quinone oxidoreductase, encoded by WP_000448121.1.